Citrate cycle (TCA cycle) in Xenorhabdus doucetiae
Subsystem of KBase model GCF_000968195.1, a genome-scale metabolic model of Xenorhabdus doucetiae. It holds 11 reactions and 10 genes.
The model file names no subsystems; reactions are grouped by the subsystem or pathway that their identifiers have in BiGG, VMH, KEGG or MetaCyc, so a group may be only a fragment of its pathway.

reaction | equation | compartment | EC | gene rule | PMID
rxn00248_c0: (S)-malate:NAD+ oxidoreductase | NAD + L-Malate <=> NADH + Oxaloacetate + H+ | cytosol | 1.1.1.299, 1.1.1.37 | XDD1_RS02160 | -
rxn00256_c0: acetyl-CoA:oxaloacetate C-acetyltransferase (thioester-hydrolysing) | H2O + Acetyl-CoA + Oxaloacetate => CoA + H+ + Citrate | cytosol | 2.3.3.1, 2.3.3.16, 2.3.3.3 | XDD1_RS06235 | -
rxn00974_c0: citrate hydro-lyase (cis-aconitate-forming) | Citrate <=> H2O + cis-Aconitate | cytosol | 4.2.1.3, 4.2.1.4 | XDD1_RS13820 or XDD1_RS10165 | -
rxn01388_c0: isocitrate hydro-lyase (cis-aconitate-forming) | Isocitrate <=> H2O + cis-Aconitate | cytosol | 4.2.1.3 | XDD1_RS13820 or XDD1_RS10165 | -
rxn00285_c0: Succinate:CoA ligase (ADP-forming) | ATP + CoA + Succinate <=> ADP + Phosphate + Succinyl-CoA | cytosol | 6.2.1.5 | XDD1_RS06270 and XDD1_RS06275 | -
rxn01872_c0: succinyl-CoA:enzyme N6-(dihydrolipoyl)lysine S-succinyltransferase | Succinyl-CoA + Dihydrolipoamide <=> CoA + S-Succinyldihydrolipoamide | cytosol | 2.3.1.61 | XDD1_RS06265 | -
rxn02376_c0: 3-Carboxy-1-hydroxypropyl-ThPP:lipoamde | Lipoamide + 3-Carboxy-1-hydroxypropyl-ThPP <=> TPP + S-Succinyldihydrolipoamide | cytosol | 1.2.4.2 | XDD1_RS06260 | -
rxn00441_c0: 2-Oxoglutarate:Thiamin diphosphate 2-oxidoreductase(decarboxylating | 2-Oxoglutarate + TPP + H+ => CO2 + 3-Carboxy-1-hydroxypropyl-ThPP | cytosol | 1.2.4.2 | XDD1_RS06260 | -
rxn00799_c0: (S)-malate hydro-lyase (fumarate-forming) | L-Malate <=> H2O + Fumarate | cytosol | 4.2.1.2 | XDD1_RS10055 | -
rxn01387_c0: Isocitrate:NADP+ oxidoreductase (decarboxylating) | NADP + Isocitrate <=> NADPH + H+ + Oxalosuccinate | cytosol | 1.1.1.42 | XDD1_RS11390 | -
rxn00199_c0: oxalosuccinate carboxy-lyase (2-oxoglutarate-forming) | H+ + Oxalosuccinate => CO2 + 2-Oxoglutarate | cytosol | 1.1.1.42, 4.1.1.- | XDD1_RS11390 | -